One subsystem of Lactobacillus kefiranofaciens subsp. kefirgranum DSM 10550 = JCM 8572 (Tjmoutinho/Lactobacillus), a genome-scale metabolic model of Lactobacillus kefiranofaciens subsp. kefirgranum DSM 10550 = JCM 8572: 4 reactions and 2 genes.
The model file names no subsystems; reactions are grouped by the subsystem or pathway that their identifiers have in BiGG, VMH, KEGG or MetaCyc, so a group may be only a fragment of its pathway.

1. L-Isoleucine:2-oxoglutarate aminotransferase, EC 2.6.1.42
   2-Oxoglutarate + L-Isoleucine ⇌ L-Glutamate + 3MOP  (cytosol)
   Genes: 1423828_._4_._peg_._660

2. L-Valine:2-oxoglutarate aminotransferase, EC 2.6.1.42, 2.6.1.6
   2-Oxoglutarate + L-Valine ⇌ L-Glutamate + 3-Methyl-2-oxobutanoate  (cytosol)
   Genes: 1423828_._4_._peg_._660

3. L-Leucine:2-oxoglutarate aminotransferase, EC 2.6.1.42, 2.6.1.6, 2.6.1.67
   2-Oxoglutarate + L-Leucine ⇌ L-Glutamate + 4MOP  (cytosol)
   Genes: 1423828_._4_._peg_._660

4. acetyl-CoA:propanoyl-CoA 2-C-acetyltransferase, EC 2.3.1.16, 2.3.1.9
   Acetyl-CoA + Propionyl-CoA ⇌ CoA + 2-Methylacetoacetyl-CoA  (cytosol)
   Genes: 1423828_._4_._peg_._1450

Subsystem: Valine, leucine and isoleucine degradation